Metabolic pathways - Candidatus Nitrosopumilus koreensis (part 1 of 4)
KEGG pathway nkr01100
Organism: Candidatus Nitrosopumilus koreensis (Prokaryotes > Archaea > Nitrososphaerota > Nitrosopumilus)
Genes are placed on KEGG's reference pathway by orthology. The organism may not use every step.
Class: Pathway map

Valine/isoleucine biosynthesis, pyruvate => valine / 2-oxobutanoate => isoleucine (module M00019, complete in this genome):
Step 1: Pyruvate <=> (S)-2-Acetolactate. (S)-2-Acetolactate + CO2 <=> 2 Pyruvate (R00226, EC 2.2.1.6). Catalysed by acetolactate synthase I/II/III large subunit: NKOR_05870, NKOR_06440; acetolactate synthase I/III small subunit: NKOR_06435.
Step 2: (S)-2-Acetolactate <=> 3-Hydroxy-3-methyl-2-oxobutanoic acid (R05071, EC 1.1.1.86). Catalysed by ketol-acid reductoisomerase: NKOR_05430.
Step 3: 3-Hydroxy-3-methyl-2-oxobutanoic acid => (R)-2,3-Dihydroxy-3-methylbutanoate. (R)-2,3-Dihydroxy-3-methylbutanoate + NADP+ <=> 3-Hydroxy-3-methyl-2-oxobutanoic acid + NADPH + H+ (R04440, EC 1.1.1.86). Catalysed by ketol-acid reductoisomerase: NKOR_05430.
* Alternative to steps 2-3: (S)-2-Acetolactate => (R)-2,3-Dihydroxy-3-methylbutanoate. (R)-2,3-Dihydroxy-3-methylbutanoate + NADP+ <=> (S)-2-Acetolactate + NADPH + H+ (R04439, EC 1.1.1.86). Catalysed by ketol-acid reductoisomerase: NKOR_05430.
Step 4: (R)-2,3-Dihydroxy-3-methylbutanoate <=> 3-Methyl-2-oxobutanoic acid. (R)-2,3-Dihydroxy-3-methylbutanoate <=> 3-Methyl-2-oxobutanoic acid + H2O (R04441, EC 4.2.1.9). Catalysed by dihydroxy-acid dehydratase: NKOR_04995.
Step 5: 3-Methyl-2-oxobutanoic acid <=> L-Valine. L-Valine + 2-Oxoglutarate <=> 3-Methyl-2-oxobutanoic acid + L-Glutamate (R01214, EC 2.6.1.42). Catalysed by branched-chain amino acid aminotransferase: NKOR_00760.
Step 6: New starting compound: 2-Oxobutanoate <=> (S)-2-Aceto-2-hydroxybutanoate. Pyruvate + 2-Oxobutanoate <=> (S)-2-Aceto-2-hydroxybutanoate + CO2 (R08648, EC 2.2.1.6). Catalysed by acetolactate synthase I/II/III large subunit: NKOR_05870, NKOR_06440; acetolactate synthase I/III small subunit: NKOR_06435.
Step 7: (S)-2-Aceto-2-hydroxybutanoate <=> (R)-3-Hydroxy-3-methyl-2-oxopentanoate (R05069, EC 1.1.1.86). Catalysed by ketol-acid reductoisomerase: NKOR_05430.
Step 8: (R)-3-Hydroxy-3-methyl-2-oxopentanoate => (R)-2,3-Dihydroxy-3-methylpentanoate. (R)-2,3-Dihydroxy-3-methylpentanoate + NADP+ <=> (R)-3-Hydroxy-3-methyl-2-oxopentanoate + NADPH + H+ (R05068, EC 1.1.1.86). Catalysed by ketol-acid reductoisomerase: NKOR_05430.
Step 9: (R)-2,3-Dihydroxy-3-methylpentanoate <=> (S)-3-Methyl-2-oxopentanoic acid. (R)-2,3-Dihydroxy-3-methylpentanoate <=> (S)-3-Methyl-2-oxopentanoic acid + H2O (R05070, EC 4.2.1.9). Catalysed by dihydroxy-acid dehydratase: NKOR_04995.
Step 10: (S)-3-Methyl-2-oxopentanoic acid <=> L-Isoleucine. L-Isoleucine + 2-Oxoglutarate <=> (S)-3-Methyl-2-oxopentanoic acid + L-Glutamate (R02199, EC 2.6.1.42). Catalysed by branched-chain amino acid aminotransferase: NKOR_00760.

Gluconeogenesis, oxaloacetate => fructose-6P (module M00003, complete in this genome):
Step 1: Oxaloacetate <=> Phosphoenolpyruvate. ATP + Oxaloacetate <=> ADP + Phosphoenolpyruvate + CO2 (R00341, EC 4.1.1.49). Catalysed by phosphoenolpyruvate carboxykinase (ATP): NKOR_01930.
Step 2: Phosphoenolpyruvate <=> 2-Phospho-D-glycerate. 2-Phospho-D-glycerate <=> Phosphoenolpyruvate + H2O (R00658, EC 4.2.1.11). Catalysed by enolase 1/2/3: NKOR_01440.
Step 3: 2-Phospho-D-glycerate <=> 3-Phospho-D-glycerate (R01518, EC 5.4.2.11, 5.4.2.12). Catalysed by 2,3-bisphosphoglycerate-dependent phosphoglycerate mutase: NKOR_00700; 2,3-bisphosphoglycerate-independent phosphoglycerate mutase: NKOR_02775.
Step 4: 3-Phospho-D-glycerate <=> 3-Phospho-D-glyceroyl phosphate. ATP + 3-Phospho-D-glycerate <=> ADP + 3-Phospho-D-glyceroyl phosphate (R01512, EC 2.7.2.3). Catalysed by phosphoglycerate kinase: NKOR_02570.
Step 5: 3-Phospho-D-glyceroyl phosphate <=> D-Glyceraldehyde 3-phosphate. D-Glyceraldehyde 3-phosphate + Orthophosphate + NAD+ <=> 3-Phospho-D-glyceroyl phosphate + NADH + H+ (R01061, EC 1.2.1.59). Catalysed by glyceraldehyde-3-phosphate dehydrogenase (NAD(P)+) (phosphorylating): NKOR_04585. Alternatively: D-Glyceraldehyde 3-phosphate + Orthophosphate + NADP+ <=> 3-Phospho-D-glyceroyl phosphate + NADPH + H+ (R01063, EC 1.2.1.59). Catalysed by glyceraldehyde-3-phosphate dehydrogenase (NAD(P)+) (phosphorylating): NKOR_04585.
Step 6: D-Glyceraldehyde 3-phosphate <=> Glycerone phosphate (R01015, EC 5.3.1.1). Catalysed by triosephosphate isomerase (TIM): NKOR_05385.
Step 7: Glycerone phosphate + D-Glyceraldehyde 3-phosphate <=> D-Fructose 1,6-bisphosphate. D-Fructose 1,6-bisphosphate <=> Glycerone phosphate + D-Glyceraldehyde 3-phosphate (R01068, EC 4.1.2.13). Catalysed by fructose 1,6-bisphosphate aldolase/phosphatase: NKOR_05775; fructose-bisphosphate aldolase / 2-amino-3,7-dideoxy-D-threo-hept-6-ulosonate synthase: NKOR_02865.
Step 8: D-Fructose 1,6-bisphosphate <=> D-Fructose 6-phosphate. D-Fructose 1,6-bisphosphate + H2O <=> D-Fructose 6-phosphate + Orthophosphate (R00762, EC 3.1.3.11). Catalysed by fructose 1,6-bisphosphate aldolase/phosphatase: NKOR_05775.

C5 isoprenoid biosynthesis, mevalonate pathway, archaea (module M00849, complete in this genome):
Step 1: Acetyl-CoA <=> Acetoacetyl-CoA. 2 Acetyl-CoA <=> CoA + Acetoacetyl-CoA (R00238, EC 2.3.1.9). Catalysed by acetyl-CoA C-acetyltransferase: NKOR_08875.
Step 2: Acetoacetyl-CoA + Acetyl-CoA <=> (S)-3-Hydroxy-3-methylglutaryl-CoA. (S)-3-Hydroxy-3-methylglutaryl-CoA + CoA <=> Acetyl-CoA + H2O + Acetoacetyl-CoA (R01978, EC 2.3.3.10). Catalysed by hydroxymethylglutaryl-CoA synthase: NKOR_04550.
Step 3: (S)-3-Hydroxy-3-methylglutaryl-CoA => (R)-Mevalonate. (R)-Mevalonate + CoA + 2 NAD+ <=> (S)-3-Hydroxy-3-methylglutaryl-CoA + 2 NADH + 2 H+ (R02081, EC 1.1.1.88). Catalysed by hydroxymethylglutaryl-CoA reductase: NKOR_08485.
Step 4: (R)-Mevalonate <=> (R)-5-Phosphomevalonate. ATP + (R)-Mevalonate <=> ADP + (R)-5-Phosphomevalonate (R02245, EC 2.7.1.36). Catalysed by mevalonate kinase: NKOR_01430.
Step 5: (R)-5-Phosphomevalonate <=> trans-Anhydromevalonate 5-phosphate. (R)-5-Phosphomevalonate <=> trans-Anhydromevalonate 5-phosphate + H2O (R12894, EC 4.2.1.182). Catalysed by phosphomecalonate degydratase small subunit: NKOR_00040; phosphomecalonate degydratase large subunit: NKOR_00045.
Step 6: trans-Anhydromevalonate 5-phosphate <=> Isopentenyl phosphate. trans-Anhydromevalonate 5-phosphate <=> Isopentenyl phosphate + CO2 (R12895, EC 4.1.1.126). Catalysed by flavin prenyltransferase: NKOR_04245; anhydromevalonate phosphate decarboxylase: NKOR_08690.
Step 7: From the product of step 3: (R)-Mevalonate <=> (R)-Mevalonate 3-phosphate. Reaction R10779. No gene is listed for this step.
Step 8: (R)-Mevalonate 3-phosphate <=> (R)-Mevalonate 3,5-bisphosphate. Reaction R10780. No gene is listed for this step.
Step 9: (R)-Mevalonate 3,5-bisphosphate <=> Isopentenyl phosphate. Reaction R10781. No gene is listed for this step.
Step 10: Isopentenyl phosphate <=> Isopentenyl diphosphate. ATP + Isopentenyl phosphate <=> ADP + Isopentenyl diphosphate (R10093, EC 2.7.4.26). Catalysed by isopentenyl phosphate kinase: NKOR_01425.
Step 11: Isopentenyl diphosphate <=> Dimethylallyl diphosphate (R01123, EC 5.3.3.2). Catalysed by isopentenyl-diphosphate Delta-isomerase: NKOR_01420.

Threonine biosynthesis, aspartate => homoserine => threonine (module M00018, complete in this genome):
Step 1: L-Aspartate <=> 4-Phospho-L-aspartate. ATP + L-Aspartate <=> ADP + 4-Phospho-L-aspartate (R00480, EC 2.7.2.4). Catalysed by aspartate kinase: NKOR_00770, NKOR_09320.
Step 2: 4-Phospho-L-aspartate <=> L-Aspartate 4-semialdehyde. L-Aspartate 4-semialdehyde + Orthophosphate + NADP+ <=> 4-Phospho-L-aspartate + NADPH + H+ (R02291, EC 1.2.1.11). Catalysed by aspartate-semialdehyde dehydrogenase: NKOR_08625.
Step 3: L-Aspartate 4-semialdehyde <=> L-Homoserine. L-Homoserine + NAD+ <=> L-Aspartate 4-semialdehyde + NADH + H+ (R01773, EC 1.1.1.3). Catalysed by homoserine dehydrogenase: NKOR_03585. Alternatively: L-Homoserine + NADP+ <=> L-Aspartate 4-semialdehyde + NADPH + H+ (R01775, EC 1.1.1.3). Catalysed by homoserine dehydrogenase: NKOR_03585.
Step 4: L-Homoserine <=> O-Phospho-L-homoserine. ATP + L-Homoserine <=> ADP + O-Phospho-L-homoserine (R01771, EC 2.7.1.39). Catalysed by homoserine kinase: NKOR_09790.
Step 5: O-Phospho-L-homoserine <=> L-Threonine. O-Phospho-L-homoserine + H2O <=> L-Threonine + Orthophosphate (R01466, EC 4.2.3.1). Catalysed by threonine synthase: NKOR_04595, NKOR_08425.

F420 biosynthesis, archaea (module M00378, complete in this genome):
Step 1: 5-Amino-6-(1-D-ribitylamino)uracil <=> 5-Amino-5-(4-hydroxybenzyl)-6-(D-ribitylimino)-5,6-dihydrouracil. 5-Amino-6-(1-D-ribitylamino)uracil + L-Tyrosine + S-Adenosyl-L-methionine <=> 5-Amino-5-(4-hydroxybenzyl)-6-(D-ribitylimino)-5,6-dihydrouracil + Iminoglycine + L-Methionine + 5'-Deoxyadenosine (R12161, EC 2.5.1.147). Catalysed by 5-amino-6-(D-ribitylamino)uracil---L-tyrosine 4-hydroxyphenyl transferase: NKOR_03085.
Step 2: 5-Amino-5-(4-hydroxybenzyl)-6-(D-ribitylimino)-5,6-dihydrouracil <=> 7,8-Didemethyl-8-hydroxy-5-deazariboflavin. 5-Amino-5-(4-hydroxybenzyl)-6-(D-ribitylimino)-5,6-dihydrouracil + S-Adenosyl-L-methionine <=> 7,8-Didemethyl-8-hydroxy-5-deazariboflavin + Ammonia + L-Methionine + 5'-Deoxyadenosine (R12162, EC 4.3.1.32). Catalysed by 7,8-didemethyl-8-hydroxy-5-deazariboflavin synthase: NKOR_03090.
Step 3: New starting compound: (2S)-2-Phospholactate <=> (2S)-Lactyl-2-diphospho-5'-guanosine. (2S)-2-Phospholactate + GTP <=> (2S)-Lactyl-2-diphospho-5'-guanosine + Diphosphate (R09397, EC 2.7.7.68). Catalysed by 2-phospho-L-lactate/phosphoenolpyruvate guanylyltransferase: NKOR_03200.
Step 4: (2S)-Lactyl-2-diphospho-5'-guanosine + 7,8-Didemethyl-8-hydroxy-5-deazariboflavin <=> Coenzyme F420-0. 7,8-Didemethyl-8-hydroxy-5-deazariboflavin + (2S)-Lactyl-2-diphospho-5'-guanosine <=> Coenzyme F420-0 + GMP (R09398, EC 2.7.8.28). Catalysed by LPPG:FO 2-phospho-L-lactate transferase: NKOR_03205.
Step 5: Coenzyme F420-0 <=> Coenzyme F420-1. Coenzyme F420-0 + GTP + L-Glutamate <=> Coenzyme F420-1 + GDP + Orthophosphate (R09399, EC 6.3.2.31). Catalysed by coenzyme F420-0:L-glutamate ligase / coenzyme F420-1:gamma-L-glutamate ligase: NKOR_03420.
Step 6: Coenzyme F420-1 <=> Coenzyme F420. Coenzyme F420-1 + GTP + L-Glutamate <=> Coenzyme F420 + GDP + Orthophosphate (R09400, EC 6.3.2.34). Catalysed by coenzyme F420-0:L-glutamate ligase / coenzyme F420-1:gamma-L-glutamate ligase: NKOR_03420.

Lysine biosynthesis, mediated by LysW, 2-aminoadipate => lysine (module M00031, complete in this genome):
Step 1: L-2-Aminoadipate <=> LysW-gamma-L-alpha-aminoadipate. L-2-Aminoadipate + alpha-Aminoadipate carrier protein LysW + ATP <=> LysW-gamma-L-alpha-aminoadipate + ADP + Orthophosphate (R09775, EC 6.3.2.43). Catalysed by [lysine-biosynthesis-protein LysW]---L-2-aminoadipate ligase: NKOR_07270, NKOR_07310.
Step 2: LysW-gamma-L-alpha-aminoadipate <=> LysW-gamma-L-alpha-aminoadipyl 6-phosphate. LysW-gamma-L-alpha-aminoadipate + ATP <=> LysW-gamma-L-alpha-aminoadipyl 6-phosphate + ADP (R09776, EC 2.7.2.17). Catalysed by [amino group carrier protein]-L-2-aminoadipate/L-glutamate 6-kinase: NKOR_07280.
Step 3: LysW-gamma-L-alpha-aminoadipyl 6-phosphate <=> LysW-gamma-L-alpha-aminoadipate 6-semialdehyde. LysW-gamma-L-alpha-aminoadipyl 6-phosphate + NADPH + H+ <=> LysW-gamma-L-alpha-aminoadipate 6-semialdehyde + NADP+ + Orthophosphate (R09777, EC 1.2.1.103). Catalysed by [amino group carrier protein]-6-phospho-L-2-aminoadipate/5-phospho-L-glutamate reductase: argC (NKOR_07275).
Step 4: LysW-gamma-L-alpha-aminoadipate 6-semialdehyde <=> LysW-gamma-L-lysine. LysW-gamma-L-alpha-aminoadipate 6-semialdehyde + L-Glutamate <=> LysW-gamma-L-lysine + 2-Oxoglutarate (R09778, EC 2.6.1.118). Catalysed by [amino-group carrier protein]-gamma-(L-lysyl/L-ornithyl)-L-glutamate aminotransferase: NKOR_07285.
Step 5: LysW-gamma-L-lysine <=> L-Lysine. LysW-gamma-L-lysine + H2O <=> L-Lysine + alpha-Aminoadipate carrier protein LysW (R09779, EC 3.5.1.130). Catalysed by [amino group carrier protein]-lysine/ornithine hydrolase: NKOR_07315.

Pyrimidine ribonucleotide biosynthesis, UMP => UDP/UTP,CDP/CTP (module M00052, complete in this genome):
Step 1: UMP <=> UDP. ATP + UMP <=> ADP + UDP (R00158, EC 2.7.4.22). Catalysed by uridylate kinase: NKOR_09055.
Step 2: UDP <=> UTP. ATP + UDP <=> ADP + UTP (R00156, EC 2.7.4.6). Catalysed by nucleoside-diphosphate kinase: NKOR_00980.
Step 3: UTP <=> CTP. ATP + UTP + Ammonia <=> ADP + Orthophosphate + CTP (R00571, EC 6.3.4.2). Catalysed by CTP synthase: pyrG (NKOR_05170). Alternatively: ATP + UTP + L-Glutamine + H2O <=> ADP + Orthophosphate + CTP + L-Glutamate (R00573, EC 6.3.4.2). Catalysed by CTP synthase: pyrG.
Step 4: CTP <=> CDP. ATP + CDP <=> ADP + CTP (R00570, EC 2.7.4.6). Catalysed by nucleoside-diphosphate kinase: NKOR_00980.

Ectoine biosynthesis, aspartate => ectoine (module M00033, complete in this genome):
Step 1: L-Aspartate <=> 4-Phospho-L-aspartate. Reaction R00480 (NKOR_00770, NKOR_09320), as in step 1 of module M00018.
Step 2: 4-Phospho-L-aspartate <=> L-Aspartate 4-semialdehyde. Reaction R02291 (NKOR_08625), as in step 2 of module M00018.
Step 3: L-Aspartate 4-semialdehyde <=> L-2,4-Diaminobutanoate. L-Glutamate + L-Aspartate 4-semialdehyde <=> 2-Oxoglutarate + L-2,4-Diaminobutanoate (R06977, EC 2.6.1.76). Catalysed by diaminobutyrate-2-oxoglutarate transaminase: NKOR_06025.
Step 4: L-2,4-Diaminobutanoate <=> N(gamma)-Acetyldiaminobutyrate. L-2,4-Diaminobutanoate + Acetyl-CoA <=> N(gamma)-Acetyldiaminobutyrate + CoA (R06978, EC 2.3.1.178). Catalysed by L-2,4-diaminobutyric acid acetyltransferase: NKOR_06030.
Step 5: N(gamma)-Acetyldiaminobutyrate <=> Ectoine. N(gamma)-Acetyldiaminobutyrate <=> H2O + Ectoine (R06979, EC 4.2.1.108). Catalysed by L-ectoine synthase: ectC (NKOR_06020).

Citrate cycle, first carbon oxidation, oxaloacetate => 2-oxoglutarate (module M00010, complete in this genome):
Step 1: Oxaloacetate + Acetyl-CoA <=> Citrate. Citrate + CoA <=> Acetyl-CoA + H2O + Oxaloacetate (R00351, EC 2.3.3.5). Catalysed by 2-methylcitrate synthase: NKOR_06540.
Step 2: Citrate <=> Isocitrate. Citrate <=> cis-Aconitate + H2O (R01325, EC 4.2.1.3). Catalysed by aconitate hydratase A / 2-methylisocitrate dehydratase: NKOR_08045. Then: Isocitrate <=> cis-Aconitate + H2O (R01900, EC 4.2.1.3). Catalysed by aconitate hydratase A / 2-methylisocitrate dehydratase: NKOR_08045. Alternatively: Citrate <=> Isocitrate (R01324, EC 4.2.1.3). Catalysed by aconitate hydratase A / 2-methylisocitrate dehydratase: NKOR_08045.
Step 3: Isocitrate <=> 2-Oxoglutarate. Isocitrate + NAD+ <=> 2-Oxoglutarate + CO2 + NADH + H+ (R00709, EC 1.1.1.41). Catalysed by isocitrate dehydrogenase (NAD+): NKOR_07655.

Thiamine biosynthesis, archaea, AIR (+ NAD+) => TMP/TPP (module M00896, complete in this genome):
Step 1: Glycine + NAD+ <=> ADP-5-ethyl-4-methylthiazole-2-carboxylate. NAD+ + Glycine + Hydrogen sulfide <=> Nicotinamide + ADP-5-ethyl-4-methylthiazole-2-carboxylate + 3 H2O (R12026, EC 2.4.2.59). Catalysed by sulfide-dependent adenosine diphosphate thiazole synthase: NKOR_03495.
Step 2: ADP-5-ethyl-4-methylthiazole-2-carboxylate <=> 2-(2-Carboxy-4-methylthiazol-5-yl)ethyl phosphate. Reaction R10711. No gene is listed for this step.
Step 3: New starting compound: Aminoimidazole ribotide <=> 4-Amino-2-methyl-5-(phosphooxymethyl)pyrimidine. Aminoimidazole ribotide + S-Adenosyl-L-methionine <=> 4-Amino-2-methyl-5-(phosphooxymethyl)pyrimidine + 5'-Deoxyadenosine + L-Methionine + Formate + CO (R03472, EC 4.1.99.17). Catalysed by phosphomethylpyrimidine synthase: NKOR_02815.
Step 4: 4-Amino-2-methyl-5-(phosphooxymethyl)pyrimidine <=> 4-Amino-5-hydroxymethyl-2-methylpyrimidine diphosphate. ATP + 4-Amino-2-methyl-5-(phosphooxymethyl)pyrimidine <=> ADP + 4-Amino-5-hydroxymethyl-2-methylpyrimidine diphosphate (R04509, EC 2.7.4.7). Catalysed by hydroxymethylpyrimidine kinase / phosphomethylpyrimidine kinase / thiamine-phosphate diphosphorylase: NKOR_02800.
Step 5: 4-Amino-5-hydroxymethyl-2-methylpyrimidine diphosphate + 2-(2-Carboxy-4-methylthiazol-5-yl)ethyl phosphate <=> Thiamin monophosphate. 4-Amino-5-hydroxymethyl-2-methylpyrimidine diphosphate + 2-(2-Carboxy-4-methylthiazol-5-yl)ethyl phosphate <=> Thiamin monophosphate + Diphosphate + CO2 (R10712, EC 2.5.1.3). Catalysed by hydroxymethylpyrimidine kinase / phosphomethylpyrimidine kinase / thiamine-phosphate diphosphorylase: NKOR_02800.
Step 6: Thiamin monophosphate <=> Thiamin diphosphate. ATP + Thiamin monophosphate <=> ADP + Thiamin diphosphate (R00617, EC 2.7.4.16). Catalysed by thiamine-monophosphate kinase: NKOR_07930.

Adenine ribonucleotide biosynthesis, IMP => ADP,ATP (module M00049, complete in this genome):
Step 1: IMP <=> N6-(1,2-Dicarboxyethyl)-AMP. GTP + IMP + L-Aspartate <=> GDP + Orthophosphate + N6-(1,2-Dicarboxyethyl)-AMP (R01135, EC 6.3.4.4). Catalysed by adenylosuccinate synthase: NKOR_07825.
Step 2: N6-(1,2-Dicarboxyethyl)-AMP <=> AMP. N6-(1,2-Dicarboxyethyl)-AMP <=> Fumarate + AMP (R01083, EC 4.3.2.2). Catalysed by adenylosuccinate lyase: NKOR_07965.
Step 3: AMP <=> ADP. ATP + AMP <=> 2 ADP (R00127, EC 2.7.4.3). Catalysed by adenylate kinase: NKOR_01995; adenylate kinase: NKOR_08350.
Step 4: ADP <=> ATP. ATP + NDP <=> ADP + Nucleoside triphosphate (R00331, EC 2.7.4.6). Catalysed by nucleoside-diphosphate kinase: NKOR_00980.

Assimilatory sulfate reduction, sulfate => H2S (module M00176, complete in this genome):
Step 1: Sulfate <=> Adenylyl sulfate. ATP + Sulfate <=> Diphosphate + Adenylyl sulfate (R00529, EC 2.7.7.4). Catalysed by sulfate adenylyltransferase: NKOR_09835.
Step 2: Adenylyl sulfate <=> 3'-Phosphoadenylyl sulfate. ATP + Adenylyl sulfate <=> ADP + 3'-Phosphoadenylyl sulfate (R00509, EC 2.7.1.25). Catalysed by adenylylsulfate kinase: NKOR_09705.
Step 3: 3'-Phosphoadenylyl sulfate <=> Sulfite. Thioredoxin + 3'-Phosphoadenylyl sulfate <=> Thioredoxin disulfide + Sulfite + Adenosine 3',5'-bisphosphate (R02021, EC 1.8.4.8). Catalysed by phosphoadenosine phosphosulfate reductase: NKOR_09830.
Step 4: Sulfite <=> Hydrogen sulfide. Hydrogen sulfide + 6 Oxidized ferredoxin + 3 H2O <=> Sulfite + 6 Reduced ferredoxin + 6 H+ (R00859, EC 1.8.7.1). Catalysed by sulfite reductase (ferredoxin): NKOR_03500.

Leucine biosynthesis, 2-oxoisovalerate => 2-oxoisocaproate (module M00432, complete in this genome):
Step 1: 3-Methyl-2-oxobutanoic acid + Acetyl-CoA <=> alpha-Isopropylmalate. alpha-Isopropylmalate + CoA <=> Acetyl-CoA + 3-Methyl-2-oxobutanoic acid + H2O (R01213, EC 2.3.3.13). Catalysed by 2-isopropylmalate synthase: NKOR_06430.
Step 2: alpha-Isopropylmalate => (2R,3S)-3-Isopropylmalate. alpha-Isopropylmalate <=> 2-Isopropylmaleate + H2O (R03968, EC 4.2.1.33). Catalysed by 3-isopropylmalate/(R)-2-methylmalate dehydratase large subunit: NKOR_02090, NKOR_02100; 3-isopropylmalate/(R)-2-methylmalate dehydratase small subunit: NKOR_02095, NKOR_02105. Then: (2R,3S)-3-Isopropylmalate <=> 2-Isopropylmaleate + H2O (R04001, EC 4.2.1.33). Catalysed by 3-isopropylmalate/(R)-2-methylmalate dehydratase large subunit: NKOR_02090, NKOR_02100; 3-isopropylmalate/(R)-2-methylmalate dehydratase small subunit: NKOR_02095, NKOR_02105.
Step 3: (2R,3S)-3-Isopropylmalate <=> 4-Methyl-2-oxopentanoate. (2R,3S)-3-Isopropylmalate + NAD+ <=> (2S)-2-Isopropyl-3-oxosuccinate + NADH + H+ (R04426, EC 1.1.1.85). Catalysed by 3-isopropylmalate dehydrogenase: NKOR_06420. Then: 4-Methyl-2-oxopentanoate + CO2 <=> (2S)-2-Isopropyl-3-oxosuccinate (R01652). Non-enzymatic.

C10-C20 isoprenoid biosynthesis, bacteria (module M00364, complete in this genome):
Step 1: Dimethylallyl diphosphate + Isopentenyl diphosphate <=> Geranyl diphosphate. Dimethylallyl diphosphate + Isopentenyl diphosphate <=> Diphosphate + Geranyl diphosphate (R01658, EC 2.5.1.1). Catalysed by geranylgeranyl diphosphate synthase, type I: NKOR_01415.
Step 2: Geranyl diphosphate + Isopentenyl diphosphate <=> trans,trans-Farnesyl diphosphate. Geranyl diphosphate + Isopentenyl diphosphate <=> Diphosphate + trans,trans-Farnesyl diphosphate (R02003, EC 2.5.1.10). Catalysed by geranylgeranyl diphosphate synthase, type I: NKOR_01415.
Step 3: trans,trans-Farnesyl diphosphate + Isopentenyl diphosphate <=> Geranylgeranyl diphosphate. trans,trans-Farnesyl diphosphate + Isopentenyl diphosphate <=> Diphosphate + Geranylgeranyl diphosphate (R02061, EC 2.5.1.29). Catalysed by geranylgeranyl diphosphate synthase, type I: NKOR_01415.

Arginine biosynthesis, ornithine => arginine (module M00844, complete in this genome):
Step 1: Carbamoyl phosphate + L-Ornithine <=> L-Citrulline. Carbamoyl phosphate + L-Ornithine <=> Orthophosphate + L-Citrulline (R01398, EC 2.1.3.3). Catalysed by ornithine carbamoyltransferase: NKOR_01965.
Step 2: L-Citrulline + L-Aspartate <=> N-(L-Arginino)succinate. ATP + L-Citrulline + L-Aspartate <=> AMP + Diphosphate + N-(L-Arginino)succinate (R01954, EC 6.3.4.5). Catalysed by argininosuccinate synthase: NKOR_07260.
Step 3: N-(L-Arginino)succinate <=> L-Arginine + Fumarate. N-(L-Arginino)succinate <=> Fumarate + L-Arginine (R01086, EC 4.3.2.1). Catalysed by argininosuccinate lyase: NKOR_01160.

Cobalamin biosynthesis, anaerobic, uroporphyrinogen III => sirohydrochlorin => cobyrinate a,c-diamide (module M00924, partly present):
Step 1: Uroporphyrinogen III <=> Precorrin 2. 2 S-Adenosyl-L-methionine + Uroporphyrinogen III <=> 2 S-Adenosyl-L-homocysteine + Precorrin 2 (R03194, EC 2.1.1.107). Catalysed by uroporphyrin-III C-methyltransferase: NKOR_02530.
Step 2: Precorrin 2 <=> Sirohydrochlorin. Precorrin 2 + NAD+ <=> Sirohydrochlorin + NADH + H+ (R03947, EC 1.3.1.76). Catalysed by precorrin-2 dehydrogenase: NKOR_02625.
Step 3: Sirohydrochlorin <=> Cobalt-sirohydrochlorin. Reaction R05807. No gene is listed for this step.
Step 4: Cobalt-sirohydrochlorin <=> Cobalt-factor III. Cobalt-sirohydrochlorin + S-Adenosyl-L-methionine <=> Cobalt-factor III + S-Adenosyl-L-homocysteine (R05808, EC 2.1.1.151). Catalysed by precorrin-2/cobalt-factor-2 C20-methyltransferase: NKOR_00020.
Step 5: Cobalt-factor III <=> Cobalt-precorrin 4. S-Adenosyl-L-methionine + Cobalt-factor III + Reduced acceptor <=> S-Adenosyl-L-homocysteine + Cobalt-precorrin 4 + Acceptor (R11580, EC 2.1.1.272). Catalysed by precorrin-3B C17-methyltransferase / cobalt-factor III methyltransferase: NKOR_09310.
Step 6: Cobalt-precorrin 4 <=> Cobalt-precorrin 5A. Cobalt-precorrin 4 + S-Adenosyl-L-methionine <=> Cobalt-precorrin 5A + S-Adenosyl-L-homocysteine (R05810, EC 2.1.1.271). Catalysed by precorrin-4/cobalt-precorrin-4 C11-methyltransferase: NKOR_00015.
Step 7: Cobalt-precorrin 5A <=> Cobalt-precorrin 5B. Cobalt-precorrin 5A + H2O <=> Cobalt-precorrin 5B + Acetaldehyde (R07772, EC 3.7.1.12). Catalysed by cobalt-precorrin 5A hydrolase: NKOR_00155.
Step 8: Cobalt-precorrin 5B <=> Cobalt-precorrin 6. Cobalt-precorrin 5B + S-Adenosyl-L-methionine <=> Cobalt-precorrin 6 + S-Adenosyl-L-homocysteine (R07773, EC 2.1.1.195). Catalysed by cobalt-precorrin-5B (C1)-methyltransferase: NKOR_00160.
Step 9: Cobalt-precorrin 6 <=> Cobalt-dihydro-precorrin 6. Reaction R05812. No gene is listed for this step.
Step 10: Cobalt-dihydro-precorrin 6 <=> Cobalt-precorrin 7. Cobalt-dihydro-precorrin 6 + S-Adenosyl-L-methionine <=> Cobalt-precorrin 7 + S-Adenosyl-L-homocysteine + CO2 (R07774, EC 2.1.1.196). Catalysed by cobalt-precorrin-6B (C15)-methyltransferase: NKOR_00025.
Step 11: Cobalt-precorrin 7 <=> Cobalt-precorrin 8. Cobalt-precorrin 7 + S-Adenosyl-L-methionine <=> Cobalt-precorrin 8 + S-Adenosyl-L-homocysteine (R07775, EC 2.1.1.289). Catalysed by cobalt-precorrin-7 (C5)-methyltransferase: NKOR_09590.
Step 12: Cobalt-precorrin 8 <=> Cobyrinate (R05814, EC 5.4.99.60). Catalysed by precorrin-8X/cobalt-precorrin-8 methylmutase: NKOR_00145.
Step 13: Cobyrinate <=> Cob(II)yrinate a,c diamide. Cobyrinate + 2 L-Glutamine + 2 ATP + 2 H2O <=> Cob(II)yrinate a,c diamide + 2 L-Glutamate + 2 ADP + 2 Orthophosphate (R05815, EC 6.3.5.11). Catalysed by cobyrinic acid a,c-diamide synthase: NKOR_00140.

De novo purine biosynthesis, PRPP + glutamine => IMP (module M00048, partly present):
Step 1: 5-Phospho-alpha-D-ribose 1-diphosphate + L-Glutamine <=> 5-Phosphoribosylamine. 5-Phosphoribosylamine + Diphosphate + L-Glutamate <=> L-Glutamine + 5-Phospho-alpha-D-ribose 1-diphosphate + H2O (R01072, EC 2.4.2.14). Catalysed by amidophosphoribosyltransferase: NKOR_04300.
Step 2: 5-Phosphoribosylamine <=> 5'-Phosphoribosylglycinamide. ATP + 5-Phosphoribosylamine + Glycine <=> ADP + Orthophosphate + 5'-Phosphoribosylglycinamide (R04144, EC 6.3.4.13). Catalysed by phosphoribosylamine---glycine ligase: NKOR_06660.
Step 3: 5'-Phosphoribosylglycinamide <=> 5'-Phosphoribosyl-N-formylglycinamide. 10-Formyltetrahydrofolate + 5'-Phosphoribosylglycinamide <=> Tetrahydrofolate + 5'-Phosphoribosyl-N-formylglycinamide (R04325, EC 2.1.2.2). Catalysed by phosphoribosylglycinamide formyltransferase 1: NKOR_06635.
Step 4: 5'-Phosphoribosyl-N-formylglycinamide <=> 2-(Formamido)-N1-(5'-phosphoribosyl)acetamidine. ATP + 5'-Phosphoribosyl-N-formylglycinamide + L-Glutamine + H2O <=> ADP + Orthophosphate + 2-(Formamido)-N1-(5'-phosphoribosyl)acetamidine + L-Glutamate (R04463, EC 6.3.5.3). Catalysed by phosphoribosylformylglycinamidine synthase subunit PurS: NKOR_04275; phosphoribosylformylglycinamidine synthase subunit PurL: NKOR_04295.
Step 5: 2-(Formamido)-N1-(5'-phosphoribosyl)acetamidine <=> Aminoimidazole ribotide. ATP + 2-(Formamido)-N1-(5'-phosphoribosyl)acetamidine <=> ADP + Orthophosphate + Aminoimidazole ribotide (R04208, EC 6.3.3.1). Catalysed by phosphoribosylformylglycinamidine cyclo-ligase: NKOR_03035.
Step 6: Aminoimidazole ribotide <=> 5-Carboxyamino-1-(5-phospho-D-ribosyl)imidazole. ATP + Aminoimidazole ribotide + HCO3- <=> ADP + Orthophosphate + 5-Carboxyamino-1-(5-phospho-D-ribosyl)imidazole (R07404, EC 6.3.4.18). Catalysed by 5-(carboxyamino)imidazole ribonucleotide synthase: NKOR_04685.
Step 7: 5-Carboxyamino-1-(5-phospho-D-ribosyl)imidazole <=> 1-(5-Phospho-D-ribosyl)-5-amino-4-imidazolecarboxylate (R07405, EC 5.4.99.18). Catalysed by 5-(carboxyamino)imidazole ribonucleotide mutase: NKOR_04690.
Step 8: 1-(5-Phospho-D-ribosyl)-5-amino-4-imidazolecarboxylate <=> 1-(5'-Phosphoribosyl)-5-amino-4-(N-succinocarboxamide)-imidazole. ATP + 1-(5-Phospho-D-ribosyl)-5-amino-4-imidazolecarboxylate + L-Aspartate <=> ADP + Orthophosphate + 1-(5'-Phosphoribosyl)-5-amino-4-(N-succinocarboxamide)-imidazole (R04591, EC 6.3.2.6). Catalysed by phosphoribosylaminoimidazole-succinocarboxamide synthase: NKOR_04320.
Step 9: 1-(5'-Phosphoribosyl)-5-amino-4-(N-succinocarboxamide)-imidazole <=> 1-(5'-Phosphoribosyl)-5-amino-4-imidazolecarboxamide. 1-(5'-Phosphoribosyl)-5-amino-4-(N-succinocarboxamide)-imidazole <=> Fumarate + 1-(5'-Phosphoribosyl)-5-amino-4-imidazolecarboxamide (R04559, EC 4.3.2.2). Catalysed by adenylosuccinate lyase: NKOR_07965.
Step 10: 1-(5'-Phosphoribosyl)-5-amino-4-imidazolecarboxamide <=> 1-(5'-Phosphoribosyl)-5-formamido-4-imidazolecarboxamide. Formate + ATP + 1-(5'-Phosphoribosyl)-5-amino-4-imidazolecarboxamide <=> ADP + Orthophosphate + 1-(5'-Phosphoribosyl)-5-formamido-4-imidazolecarboxamide (R06975, EC 6.3.4.23). Catalysed by 5-formaminoimidazole-4-carboxamide-1-(beta)-D-ribofuranosyl 5'-monophosphate synthetase: NKOR_04240, purP (NKOR_04920).
Step 11: 1-(5'-Phosphoribosyl)-5-formamido-4-imidazolecarboxamide <=> IMP. Reaction R01127. No gene is listed for this step.

Reductive pentose phosphate cycle (Calvin cycle) (module M00165, partly present):
Step 1: CO2 + D-Ribulose 1,5-bisphosphate <=> 3-Phospho-D-glycerate. Reaction R00024. No gene is listed for this step.
Step 2: 3-Phospho-D-glycerate <=> 3-Phospho-D-glyceroyl phosphate. Reaction R01512 (NKOR_02570), as in step 4 of module M00003.
Step 3: 3-Phospho-D-glyceroyl phosphate <=> D-Glyceraldehyde 3-phosphate. Reaction R01061 (NKOR_04585), as in step 5 of module M00003. Alternatively: Reaction R01063 (NKOR_04585), as in step 5 of module M00003.
Step 4: D-Glyceraldehyde 3-phosphate <=> Glycerone phosphate. Reaction R01015 (NKOR_05385), as in step 6 of module M00003.
Step 5: D-Glyceraldehyde 3-phosphate + Glycerone phosphate <=> D-Fructose 1,6-bisphosphate. Reaction R01068 (NKOR_05775, NKOR_02865), as in step 7 of module M00003.
Step 6: D-Fructose 1,6-bisphosphate <=> D-Fructose 6-phosphate. Reaction R00762 (NKOR_05775), as in step 8 of module M00003.
